Oxidative phosphorylation - Mycobacterium marinum E11
KEGG pathway mmae00190
Organism: Mycobacterium marinum E11 (Prokaryotes > Bacteria > Actinomycetota > Mycobacterium)
Genes are placed on KEGG's reference pathway by orthology. The organism may not use every step.
Only part of this genome's gene assignments is listed here.
Class: Metabolism > Energy metabolism

## Reactions
  Succinate + Quinone => Fumarate + Hydroquinone. Quinone + Succinate <=> Hydroquinone + Fumarate (R02164, EC 1.3.5.1). Catalysed by succinate dehydrogenase flavoprotein subunit: sdhA_1 (MMARE11_04680), sdhA (MMARE11_11620); succinate dehydrogenase iron-sulfur subunit: sdhB_1 (MMARE11_04670), sdhB (MMARE11_11610); succinate dehydrogenase cytochrome b subunit: sdhC (MMARE11_11640); succinate dehydrogenase membrane anchor subunit: sdhD (MMARE11_11630).
  Ubiquinone + NADH + H+ => Ubiquinol + NAD+. Ubiquinone + NADH + H+ + 4 H+ <=> Ubiquinol + NAD+ + 4 H+ (R11945, EC 7.1.1.2). Catalysed by NADH-quinone oxidoreductase subunit A: nuoA (MMARE11_13830); NADH-quinone oxidoreductase subunit B: nuoB (MMARE11_13820); NADH-quinone oxidoreductase subunit C: nuoC (MMARE11_13810); NADH-quinone oxidoreductase subunit D: nuoD (MMARE11_13800); NADH-quinone oxidoreductase subunit E: nuoE (MMARE11_13790); NADH-quinone oxidoreductase subunit F: nuoF (MMARE11_13780); NADH-quinone oxidoreductase subunit G: nuoG (MMARE11_13770); NADH-quinone oxidoreductase subunit H: nuoH (MMARE11_13760); NADH-quinone oxidoreductase subunit I: nuoI (MMARE11_13750); NADH-quinone oxidoreductase subunit J: nuoJ (MMARE11_13740); NADH-quinone oxidoreductase subunit K: nuoK (MMARE11_13730); NADH-quinone oxidoreductase subunit L: nuoL (MMARE11_13720); NADH-quinone oxidoreductase subunit M: nuoM (MMARE11_13710); NADH-quinone oxidoreductase subunit N: nuoN (MMARE11_13700).

## Other genes on the map
  cydA (MMARE11_23490): cytochrome bd ubiquinol oxidase subunit I [K00425; EC 7.1.1.7]
  cydB (MMARE11_23480): cytochrome bd ubiquinol oxidase subunit II [K00426; EC 7.1.1.7]
  ppk (MMARE11_16490): polyphosphate kinase [K00937; EC 2.7.4.1]
  ppa (MMARE11_49500): inorganic pyrophosphatase [K01507; EC 3.6.1.1]
  MMARE11_24970: metal cation transporter p-type ATPase a, CtpF [K01535; EC 7.1.2.1]
  atpB (MMARE11_39030): F-type H+-transporting ATPase subunit a [K02108]
  atpH (MMARE11_39000): F-type H+-transporting ATPase subunit b [K02109, K02113]
  atpF (MMARE11_39010): F-type H+-transporting ATPase subunit b [K02109]
  atpE (MMARE11_39020): F-type H+-transporting ATPase subunit c [K02110]
  atpA (MMARE11_38990): F-type H+/Na+-transporting ATPase subunit alpha [K02111; EC 7.1.2.2, 7.2.2.1]
  atpD (MMARE11_38970): F-type H+/Na+-transporting ATPase subunit beta [K02112; EC 7.1.2.2, 7.2.2.1]
  atpC (MMARE11_38960): F-type H+-transporting ATPase subunit epsilon [K02114]
  atpG (MMARE11_38980): F-type H+-transporting ATPase subunit gamma [K02115]
  ctaB (MMARE11_21770): cytochrome C oxidase assembly factor CtaB [K02257; EC 2.5.1.141]
  MMARE11_21830: heme a synthase [K02259; EC 1.17.99.9]
  ctaD (MMARE11_15720): cytochrome c oxidase subunit I [K02274; EC 7.1.1.9]
  ctaD_1 (MMARE11_31980): cytochrome c oxidase subunit I [K02274; EC 7.1.1.9]
  ctaC (MMARE11_31460): cytochrome c oxidase subunit II [K02275; EC 7.1.1.9]
  ctaE (MMARE11_31390): cytochrome c oxidase subunit III [K02276; EC 7.1.1.9]
  qcrC (MMARE11_31400): quinol---cytochrome-c reductase cytochrome c subunit [K03889; EC 7.1.1.8]
  qcrA (MMARE11_31410): quinol---cytochrome c reductase iron-sulfur subunit [K03890; EC 7.1.1.8]
  qcrB (MMARE11_31420): quinol---cytochrome-c reductase cytochrome b subunit [K03891; EC 7.1.1.8]
  pvdS (MMARE11_12780): polyphosphate kinase [K22468; EC 2.7.4.34]
  MMARE11_31450: conserved integral membrane protein [K27109; EC 7.1.1.9]

## Modules complete in this genome
  NADH:quinone oxidoreductase, prokaryotes (M00144)
  Succinate dehydrogenase, prokaryotes (M00149)
  Cytochrome bc1 complex respiratory unit (M00151)
  Cytochrome c oxidase, prokaryotes (M00155)
  F-type ATPase, prokaryotes and chloroplasts (M00157)
